ecModel_batch (SysBioChalmers/EnzymeConstrained_humanModels): Estrogen metabolism (part 4 of 4)
Organism: Homo sapiens
742 reactions and 30 genes.

reaction | equation | compartment | EC | gene rule | PMID
(reversible) (No2) | 2.0276e-07 prot_Q9H4Y5 [extracellular] + pmet_HMR_2074_REV [endoplasmic reticulum] -> 2-hydroxyestrone-4-S-glutathione [endoplasmic reticulum] | several | - | GSTO2 | -
(reversible) (No3) | 2.0276e-07 prot_P09211 [extracellular] + pmet_HMR_2074_REV [endoplasmic reticulum] -> 2-hydroxyestrone-4-S-glutathione [endoplasmic reticulum] | several | - | GSTP1 | -
(reversible) (No4) | 2.0276e-07 prot_Q99735 [extracellular] + pmet_HMR_2074_REV [endoplasmic reticulum] -> 2-hydroxyestrone-4-S-glutathione [endoplasmic reticulum] | several | - | MGST2 | -
(reversible) (No5) | 2.0276e-07 prot_O43708 [extracellular] + pmet_HMR_2074_REV [endoplasmic reticulum] -> 2-hydroxyestrone-4-S-glutathione [endoplasmic reticulum] | several | - | GSTZ1 | -
(reversible) (No6) | 2.0276e-07 prot_P0CG30 [extracellular] + pmet_HMR_2074_REV [endoplasmic reticulum] -> 2-hydroxyestrone-4-S-glutathione [endoplasmic reticulum] | several | - | GSTT2B | -
(reversible) (No7) | 2.0276e-07 prot_O14880 [extracellular] + pmet_HMR_2074_REV [endoplasmic reticulum] -> 2-hydroxyestrone-4-S-glutathione [endoplasmic reticulum] | several | - | MGST3 | -
(reversible) (No8) | 2.0276e-07 prot_P78417 [extracellular] + pmet_HMR_2074_REV [endoplasmic reticulum] -> 2-hydroxyestrone-4-S-glutathione [endoplasmic reticulum] | several | - | GSTO1 | -
(reversible) (No9) | 2.0276e-07 prot_Q03013 [extracellular] + pmet_HMR_2074_REV [endoplasmic reticulum] -> 2-hydroxyestrone-4-S-glutathione [endoplasmic reticulum] | several | - | GSTM4 | -
(reversible) (No10) | 2.0276e-07 prot_O15217 [extracellular] + pmet_HMR_2074_REV [endoplasmic reticulum] -> 2-hydroxyestrone-4-S-glutathione [endoplasmic reticulum] | several | - | GSTA4 | -
(reversible) (No11) | 2.0276e-07 prot_Q9Y2Q3 [extracellular] + pmet_HMR_2074_REV [endoplasmic reticulum] -> 2-hydroxyestrone-4-S-glutathione [endoplasmic reticulum] | several | - | GSTK1 | -
(reversible) (No12) | 2.0276e-07 prot_P28161 [extracellular] + pmet_HMR_2074_REV [endoplasmic reticulum] -> 2-hydroxyestrone-4-S-glutathione [endoplasmic reticulum] | several | - | GSTM2 | -
(No2) | 2.8935e-08 prot_Q9H4Y5 [extracellular] + pmet_HMR_2070 [endoplasmic reticulum] -> estrone-2,3-quinone [endoplasmic reticulum] + GSH [endoplasmic reticulum] | several | - | GSTO2 | -
(No3) | 2.8935e-08 prot_P09211 [extracellular] + pmet_HMR_2070 [endoplasmic reticulum] -> estrone-2,3-quinone [endoplasmic reticulum] + GSH [endoplasmic reticulum] | several | - | GSTP1 | -
(No4) | 2.8935e-08 prot_Q99735 [extracellular] + pmet_HMR_2070 [endoplasmic reticulum] -> estrone-2,3-quinone [endoplasmic reticulum] + GSH [endoplasmic reticulum] | several | - | MGST2 | -
(No5) | 2.8935e-08 prot_O43708 [extracellular] + pmet_HMR_2070 [endoplasmic reticulum] -> estrone-2,3-quinone [endoplasmic reticulum] + GSH [endoplasmic reticulum] | several | - | GSTZ1 | -
(No6) | 2.8935e-08 prot_P0CG30 [extracellular] + pmet_HMR_2070 [endoplasmic reticulum] -> estrone-2,3-quinone [endoplasmic reticulum] + GSH [endoplasmic reticulum] | several | - | GSTT2B | -
(No7) | 2.8935e-08 prot_O14880 [extracellular] + pmet_HMR_2070 [endoplasmic reticulum] -> estrone-2,3-quinone [endoplasmic reticulum] + GSH [endoplasmic reticulum] | several | - | MGST3 | -
(No8) | 2.8935e-08 prot_P78417 [extracellular] + pmet_HMR_2070 [endoplasmic reticulum] -> estrone-2,3-quinone [endoplasmic reticulum] + GSH [endoplasmic reticulum] | several | - | GSTO1 | -
(No9) | 2.8935e-08 prot_Q03013 [extracellular] + pmet_HMR_2070 [endoplasmic reticulum] -> estrone-2,3-quinone [endoplasmic reticulum] + GSH [endoplasmic reticulum] | several | - | GSTM4 | -
(No10) | 2.8935e-08 prot_O15217 [extracellular] + pmet_HMR_2070 [endoplasmic reticulum] -> estrone-2,3-quinone [endoplasmic reticulum] + GSH [endoplasmic reticulum] | several | - | GSTA4 | -
(No11) | 2.8935e-08 prot_Q9Y2Q3 [extracellular] + pmet_HMR_2070 [endoplasmic reticulum] -> estrone-2,3-quinone [endoplasmic reticulum] + GSH [endoplasmic reticulum] | several | - | GSTK1 | -
(No12) | 2.8935e-08 prot_P28161 [extracellular] + pmet_HMR_2070 [endoplasmic reticulum] -> estrone-2,3-quinone [endoplasmic reticulum] + GSH [endoplasmic reticulum] | several | - | GSTM2 | -
(arm) | 2-hydroxyestrone-1-S-glutathione -> pmet_HMR_2071 | peroxisome | - | MGST1 or GSTO2 or GSTP1 or MGST2 or GSTT2 or GSTZ1 or GSTT2B or MGST3 or GSTO1 or GSTM4 or GSTA4 or GSTK1 or GSTM2 | -
(No1) | 2.8935e-08 prot_P10620 [extracellular] + pmet_HMR_2071 [peroxisome] -> estrone-2,3-quinone [peroxisome] + GSH [peroxisome] | several | - | MGST1 | -
(reversible) (arm) | estrone-2,3-quinone + GSH -> pmet_HMR_2071_REV | peroxisome | - | MGST1 or GSTO2 or GSTP1 or MGST2 or GSTT2 or GSTZ1 or GSTT2B or MGST3 or GSTO1 or GSTM4 or GSTA4 or GSTK1 or GSTM2 | -
(reversible) (No1) | 2.0276e-07 prot_P10620 [extracellular] + pmet_HMR_2071_REV [peroxisome] -> 2-hydroxyestrone-1-S-glutathione [peroxisome] | several | - | MGST1 | -
(reversible) (No2) | 2.0276e-07 prot_Q9H4Y5 [extracellular] + pmet_HMR_2071_REV [peroxisome] -> 2-hydroxyestrone-1-S-glutathione [peroxisome] | several | - | GSTO2 | -
(reversible) (No3) | 2.0276e-07 prot_P09211 [extracellular] + pmet_HMR_2071_REV [peroxisome] -> 2-hydroxyestrone-1-S-glutathione [peroxisome] | several | - | GSTP1 | -
(reversible) (No4) | 2.0276e-07 prot_Q99735 [extracellular] + pmet_HMR_2071_REV [peroxisome] -> 2-hydroxyestrone-1-S-glutathione [peroxisome] | several | - | MGST2 | -
(reversible) (No5) | 2.0276e-07 prot_O43708 [extracellular] + pmet_HMR_2071_REV [peroxisome] -> 2-hydroxyestrone-1-S-glutathione [peroxisome] | several | - | GSTZ1 | -
(reversible) (No6) | 2.0276e-07 prot_P0CG30 [extracellular] + pmet_HMR_2071_REV [peroxisome] -> 2-hydroxyestrone-1-S-glutathione [peroxisome] | several | - | GSTT2B | -
(reversible) (No7) | 2.0276e-07 prot_O14880 [extracellular] + pmet_HMR_2071_REV [peroxisome] -> 2-hydroxyestrone-1-S-glutathione [peroxisome] | several | - | MGST3 | -
(reversible) (No8) | 2.0276e-07 prot_P78417 [extracellular] + pmet_HMR_2071_REV [peroxisome] -> 2-hydroxyestrone-1-S-glutathione [peroxisome] | several | - | GSTO1 | -
(reversible) (No9) | 2.0276e-07 prot_Q03013 [extracellular] + pmet_HMR_2071_REV [peroxisome] -> 2-hydroxyestrone-1-S-glutathione [peroxisome] | several | - | GSTM4 | -
(reversible) (No10) | 2.0276e-07 prot_O15217 [extracellular] + pmet_HMR_2071_REV [peroxisome] -> 2-hydroxyestrone-1-S-glutathione [peroxisome] | several | - | GSTA4 | -
(reversible) (No11) | 2.0276e-07 prot_Q9Y2Q3 [extracellular] + pmet_HMR_2071_REV [peroxisome] -> 2-hydroxyestrone-1-S-glutathione [peroxisome] | several | - | GSTK1 | -
(reversible) (No12) | 2.0276e-07 prot_P28161 [extracellular] + pmet_HMR_2071_REV [peroxisome] -> 2-hydroxyestrone-1-S-glutathione [peroxisome] | several | - | GSTM2 | -
(reversible) (arm) | estrone-2,3-quinone + GSH -> pmet_HMR_2075_REV | peroxisome | - | MGST1 or GSTO2 or GSTP1 or MGST2 or GSTT2 or GSTZ1 or GSTT2B or MGST3 or GSTO1 or GSTM4 or GSTA4 or GSTK1 or GSTM2 | -
(reversible) (No1) | 2.0276e-07 prot_P10620 [extracellular] + pmet_HMR_2075_REV [peroxisome] -> 2-hydroxyestrone-4-S-glutathione [peroxisome] | several | - | MGST1 | -
(arm) | 2-hydroxyestrone-4-S-glutathione -> pmet_HMR_2075 | peroxisome | - | MGST1 or GSTO2 or GSTP1 or MGST2 or GSTT2 or GSTZ1 or GSTT2B or MGST3 or GSTO1 or GSTM4 or GSTA4 or GSTK1 or GSTM2 | -
(No1) | 2.8935e-08 prot_P10620 [extracellular] + pmet_HMR_2075 [peroxisome] -> estrone-2,3-quinone [peroxisome] + GSH [peroxisome] | several | - | MGST1 | -
(arm) | 17beta-estradiol-3,4-quinone + GSH -> pmet_HMR_2098 | peroxisome | - | MGST1 or GSTO2 or GSTP1 or MGST2 or GSTT2 or GSTZ1 or GSTT2B or MGST3 or GSTO1 or GSTM4 or GSTA4 or GSTK1 or GSTM2 | -
(No1) | 2.0276e-07 prot_P10620 [extracellular] + pmet_HMR_2098 [peroxisome] -> 4-hydroxy-17beta-estradiol-2-S-glutathione [peroxisome] | several | - | MGST1 | -
(reversible) (arm) | 4-hydroxy-17beta-estradiol-2-S-glutathione -> pmet_HMR_2098_REV | peroxisome | - | MGST1 or GSTO2 or GSTP1 or MGST2 or GSTT2 or GSTZ1 or GSTT2B or MGST3 or GSTO1 or GSTM4 or GSTA4 or GSTK1 or GSTM2 | -
(reversible) (No1) | 2.8935e-08 prot_P10620 [extracellular] + pmet_HMR_2098_REV [peroxisome] -> 17beta-estradiol-3,4-quinone [peroxisome] + GSH [peroxisome] | several | - | MGST1 | -
(arm) | 17beta-estradiol-2,3-quinone + GSH -> pmet_HMR_2109 | peroxisome | - | MGST1 or GSTO2 or GSTP1 or MGST2 or GSTT2 or GSTZ1 or GSTT2B or MGST3 or GSTO1 or GSTM4 or GSTA4 or GSTK1 or GSTM2 | -
(No1) | 2.0276e-07 prot_P10620 [extracellular] + pmet_HMR_2109 [peroxisome] -> 2-hydroxy-17beta-estradiol-4-S-glutathione [peroxisome] | several | - | MGST1 | -
(reversible) (arm) | 2-hydroxy-17beta-estradiol-4-S-glutathione -> pmet_HMR_2109_REV | peroxisome | - | MGST1 or GSTO2 or GSTP1 or MGST2 or GSTT2 or GSTZ1 or GSTT2B or MGST3 or GSTO1 or GSTM4 or GSTA4 or GSTK1 or GSTM2 | -
(reversible) (No1) | 2.8935e-08 prot_P10620 [extracellular] + pmet_HMR_2109_REV [peroxisome] -> 17beta-estradiol-2,3-quinone [peroxisome] + GSH [peroxisome] | several | - | MGST1 | -
(arm) | 17beta-estradiol-2,3-quinone + GSH -> pmet_HMR_2113 | peroxisome | - | MGST1 or GSTO2 or GSTP1 or MGST2 or GSTT2 or GSTZ1 or GSTT2B or MGST3 or GSTO1 or GSTM4 or GSTA4 or GSTK1 or GSTM2 | -
(No1) | 2.0276e-07 prot_P10620 [extracellular] + pmet_HMR_2113 [peroxisome] -> 2-hydroxy-17beta-estradiol-1-S-glutathione [peroxisome] | several | - | MGST1 | -
(reversible) (arm) | 2-hydroxy-17beta-estradiol-1-S-glutathione -> pmet_HMR_2113_REV | peroxisome | - | MGST1 or GSTO2 or GSTP1 or MGST2 or GSTT2 or GSTZ1 or GSTT2B or MGST3 or GSTO1 or GSTM4 or GSTA4 or GSTK1 or GSTM2 | -
(reversible) (No1) | 2.8935e-08 prot_P10620 [extracellular] + pmet_HMR_2113_REV [peroxisome] -> 17beta-estradiol-2,3-quinone [peroxisome] + GSH [peroxisome] | several | - | MGST1 | -
(reversible) (arm) | estrone-3,4-quinone + GSH -> pmet_HMR_2086_REV | peroxisome | - | MGST1 or GSTO2 or GSTP1 or MGST2 or GSTT2 or GSTZ1 or GSTT2B or MGST3 or GSTO1 or GSTM4 or GSTA4 or GSTK1 or GSTM2 | -
(reversible) (No1) | 2.0276e-07 prot_P10620 [extracellular] + pmet_HMR_2086_REV [peroxisome] -> 4-hydroxyestrone-2-S-glutathione [peroxisome] | several | - | MGST1 | -
(arm) | 4-hydroxyestrone-2-S-glutathione -> pmet_HMR_2086 | peroxisome | - | MGST1 or GSTO2 or GSTP1 or MGST2 or GSTT2 or GSTZ1 or GSTT2B or MGST3 or GSTO1 or GSTM4 or GSTA4 or GSTK1 or GSTM2 | -
(No1) | 2.8935e-08 prot_P10620 [extracellular] + pmet_HMR_2086 [peroxisome] -> estrone-3,4-quinone [peroxisome] + GSH [peroxisome] | several | - | MGST1 | -
(No2) | 2.8935e-08 prot_Q9H4Y5 [extracellular] + pmet_HMR_2086 [peroxisome] -> estrone-3,4-quinone [peroxisome] + GSH [peroxisome] | several | - | GSTO2 | -
(No3) | 2.8935e-08 prot_P09211 [extracellular] + pmet_HMR_2086 [peroxisome] -> estrone-3,4-quinone [peroxisome] + GSH [peroxisome] | several | - | GSTP1 | -
(No4) | 2.8935e-08 prot_Q99735 [extracellular] + pmet_HMR_2086 [peroxisome] -> estrone-3,4-quinone [peroxisome] + GSH [peroxisome] | several | - | MGST2 | -
(No5) | 2.8935e-08 prot_O43708 [extracellular] + pmet_HMR_2086 [peroxisome] -> estrone-3,4-quinone [peroxisome] + GSH [peroxisome] | several | - | GSTZ1 | -
(No6) | 2.8935e-08 prot_P0CG30 [extracellular] + pmet_HMR_2086 [peroxisome] -> estrone-3,4-quinone [peroxisome] + GSH [peroxisome] | several | - | GSTT2B | -
(No7) | 2.8935e-08 prot_O14880 [extracellular] + pmet_HMR_2086 [peroxisome] -> estrone-3,4-quinone [peroxisome] + GSH [peroxisome] | several | - | MGST3 | -
(No8) | 2.8935e-08 prot_P78417 [extracellular] + pmet_HMR_2086 [peroxisome] -> estrone-3,4-quinone [peroxisome] + GSH [peroxisome] | several | - | GSTO1 | -
(No9) | 2.8935e-08 prot_Q03013 [extracellular] + pmet_HMR_2086 [peroxisome] -> estrone-3,4-quinone [peroxisome] + GSH [peroxisome] | several | - | GSTM4 | -
(No10) | 2.8935e-08 prot_O15217 [extracellular] + pmet_HMR_2086 [peroxisome] -> estrone-3,4-quinone [peroxisome] + GSH [peroxisome] | several | - | GSTA4 | -
(No11) | 2.8935e-08 prot_Q9Y2Q3 [extracellular] + pmet_HMR_2086 [peroxisome] -> estrone-3,4-quinone [peroxisome] + GSH [peroxisome] | several | - | GSTK1 | -
(No12) | 2.8935e-08 prot_P28161 [extracellular] + pmet_HMR_2086 [peroxisome] -> estrone-3,4-quinone [peroxisome] + GSH [peroxisome] | several | - | GSTM2 | -
(reversible) (No2) | 2.0276e-07 prot_Q9H4Y5 [extracellular] + pmet_HMR_2086_REV [peroxisome] -> 4-hydroxyestrone-2-S-glutathione [peroxisome] | several | - | GSTO2 | -
(reversible) (No3) | 2.0276e-07 prot_P09211 [extracellular] + pmet_HMR_2086_REV [peroxisome] -> 4-hydroxyestrone-2-S-glutathione [peroxisome] | several | - | GSTP1 | -
(reversible) (No4) | 2.0276e-07 prot_Q99735 [extracellular] + pmet_HMR_2086_REV [peroxisome] -> 4-hydroxyestrone-2-S-glutathione [peroxisome] | several | - | MGST2 | -
(reversible) (No5) | 2.0276e-07 prot_O43708 [extracellular] + pmet_HMR_2086_REV [peroxisome] -> 4-hydroxyestrone-2-S-glutathione [peroxisome] | several | - | GSTZ1 | -
(reversible) (No6) | 2.0276e-07 prot_P0CG30 [extracellular] + pmet_HMR_2086_REV [peroxisome] -> 4-hydroxyestrone-2-S-glutathione [peroxisome] | several | - | GSTT2B | -
(reversible) (No7) | 2.0276e-07 prot_O14880 [extracellular] + pmet_HMR_2086_REV [peroxisome] -> 4-hydroxyestrone-2-S-glutathione [peroxisome] | several | - | MGST3 | -
(reversible) (No8) | 2.0276e-07 prot_P78417 [extracellular] + pmet_HMR_2086_REV [peroxisome] -> 4-hydroxyestrone-2-S-glutathione [peroxisome] | several | - | GSTO1 | -
(reversible) (No9) | 2.0276e-07 prot_Q03013 [extracellular] + pmet_HMR_2086_REV [peroxisome] -> 4-hydroxyestrone-2-S-glutathione [peroxisome] | several | - | GSTM4 | -
(reversible) (No10) | 2.0276e-07 prot_O15217 [extracellular] + pmet_HMR_2086_REV [peroxisome] -> 4-hydroxyestrone-2-S-glutathione [peroxisome] | several | - | GSTA4 | -
(reversible) (No11) | 2.0276e-07 prot_Q9Y2Q3 [extracellular] + pmet_HMR_2086_REV [peroxisome] -> 4-hydroxyestrone-2-S-glutathione [peroxisome] | several | - | GSTK1 | -
(reversible) (No12) | 2.0276e-07 prot_P28161 [extracellular] + pmet_HMR_2086_REV [peroxisome] -> 4-hydroxyestrone-2-S-glutathione [peroxisome] | several | - | GSTM2 | -
(reversible) (No2) | 2.8935e-08 prot_Q9H4Y5 [extracellular] + pmet_HMR_2113_REV [peroxisome] -> 17beta-estradiol-2,3-quinone [peroxisome] + GSH [peroxisome] | several | - | GSTO2 | -
(reversible) (No3) | 2.8935e-08 prot_P09211 [extracellular] + pmet_HMR_2113_REV [peroxisome] -> 17beta-estradiol-2,3-quinone [peroxisome] + GSH [peroxisome] | several | - | GSTP1 | -
(reversible) (No4) | 2.8935e-08 prot_Q99735 [extracellular] + pmet_HMR_2113_REV [peroxisome] -> 17beta-estradiol-2,3-quinone [peroxisome] + GSH [peroxisome] | several | - | MGST2 | -
(reversible) (No5) | 2.8935e-08 prot_O43708 [extracellular] + pmet_HMR_2113_REV [peroxisome] -> 17beta-estradiol-2,3-quinone [peroxisome] + GSH [peroxisome] | several | - | GSTZ1 | -
(reversible) (No6) | 2.8935e-08 prot_P0CG30 [extracellular] + pmet_HMR_2113_REV [peroxisome] -> 17beta-estradiol-2,3-quinone [peroxisome] + GSH [peroxisome] | several | - | GSTT2B | -
(reversible) (No7) | 2.8935e-08 prot_O14880 [extracellular] + pmet_HMR_2113_REV [peroxisome] -> 17beta-estradiol-2,3-quinone [peroxisome] + GSH [peroxisome] | several | - | MGST3 | -
(reversible) (No8) | 2.8935e-08 prot_P78417 [extracellular] + pmet_HMR_2113_REV [peroxisome] -> 17beta-estradiol-2,3-quinone [peroxisome] + GSH [peroxisome] | several | - | GSTO1 | -
(reversible) (No9) | 2.8935e-08 prot_Q03013 [extracellular] + pmet_HMR_2113_REV [peroxisome] -> 17beta-estradiol-2,3-quinone [peroxisome] + GSH [peroxisome] | several | - | GSTM4 | -
(reversible) (No10) | 2.8935e-08 prot_O15217 [extracellular] + pmet_HMR_2113_REV [peroxisome] -> 17beta-estradiol-2,3-quinone [peroxisome] + GSH [peroxisome] | several | - | GSTA4 | -
(reversible) (No11) | 2.8935e-08 prot_Q9Y2Q3 [extracellular] + pmet_HMR_2113_REV [peroxisome] -> 17beta-estradiol-2,3-quinone [peroxisome] + GSH [peroxisome] | several | - | GSTK1 | -
(reversible) (No12) | 2.8935e-08 prot_P28161 [extracellular] + pmet_HMR_2113_REV [peroxisome] -> 17beta-estradiol-2,3-quinone [peroxisome] + GSH [peroxisome] | several | - | GSTM2 | -
(No2) | 2.0276e-07 prot_Q9H4Y5 [extracellular] + pmet_HMR_2113 [peroxisome] -> 2-hydroxy-17beta-estradiol-1-S-glutathione [peroxisome] | several | - | GSTO2 | -
(No3) | 2.0276e-07 prot_P09211 [extracellular] + pmet_HMR_2113 [peroxisome] -> 2-hydroxy-17beta-estradiol-1-S-glutathione [peroxisome] | several | - | GSTP1 | -
(No4) | 2.0276e-07 prot_Q99735 [extracellular] + pmet_HMR_2113 [peroxisome] -> 2-hydroxy-17beta-estradiol-1-S-glutathione [peroxisome] | several | - | MGST2 | -
(No5) | 2.0276e-07 prot_O43708 [extracellular] + pmet_HMR_2113 [peroxisome] -> 2-hydroxy-17beta-estradiol-1-S-glutathione [peroxisome] | several | - | GSTZ1 | -
(No6) | 2.0276e-07 prot_P0CG30 [extracellular] + pmet_HMR_2113 [peroxisome] -> 2-hydroxy-17beta-estradiol-1-S-glutathione [peroxisome] | several | - | GSTT2B | -
(No7) | 2.0276e-07 prot_O14880 [extracellular] + pmet_HMR_2113 [peroxisome] -> 2-hydroxy-17beta-estradiol-1-S-glutathione [peroxisome] | several | - | MGST3 | -
(No8) | 2.0276e-07 prot_P78417 [extracellular] + pmet_HMR_2113 [peroxisome] -> 2-hydroxy-17beta-estradiol-1-S-glutathione [peroxisome] | several | - | GSTO1 | -
(No9) | 2.0276e-07 prot_Q03013 [extracellular] + pmet_HMR_2113 [peroxisome] -> 2-hydroxy-17beta-estradiol-1-S-glutathione [peroxisome] | several | - | GSTM4 | -
(No10) | 2.0276e-07 prot_O15217 [extracellular] + pmet_HMR_2113 [peroxisome] -> 2-hydroxy-17beta-estradiol-1-S-glutathione [peroxisome] | several | - | GSTA4 | -
(No11) | 2.0276e-07 prot_Q9Y2Q3 [extracellular] + pmet_HMR_2113 [peroxisome] -> 2-hydroxy-17beta-estradiol-1-S-glutathione [peroxisome] | several | - | GSTK1 | -
(No12) | 2.0276e-07 prot_P28161 [extracellular] + pmet_HMR_2113 [peroxisome] -> 2-hydroxy-17beta-estradiol-1-S-glutathione [peroxisome] | several | - | GSTM2 | -
(reversible) (No2) | 2.8935e-08 prot_Q9H4Y5 [extracellular] + pmet_HMR_2109_REV [peroxisome] -> 17beta-estradiol-2,3-quinone [peroxisome] + GSH [peroxisome] | several | - | GSTO2 | -
(reversible) (No3) | 2.8935e-08 prot_P09211 [extracellular] + pmet_HMR_2109_REV [peroxisome] -> 17beta-estradiol-2,3-quinone [peroxisome] + GSH [peroxisome] | several | - | GSTP1 | -
(reversible) (No4) | 2.8935e-08 prot_Q99735 [extracellular] + pmet_HMR_2109_REV [peroxisome] -> 17beta-estradiol-2,3-quinone [peroxisome] + GSH [peroxisome] | several | - | MGST2 | -
(reversible) (No5) | 2.8935e-08 prot_O43708 [extracellular] + pmet_HMR_2109_REV [peroxisome] -> 17beta-estradiol-2,3-quinone [peroxisome] + GSH [peroxisome] | several | - | GSTZ1 | -
(reversible) (No6) | 2.8935e-08 prot_P0CG30 [extracellular] + pmet_HMR_2109_REV [peroxisome] -> 17beta-estradiol-2,3-quinone [peroxisome] + GSH [peroxisome] | several | - | GSTT2B | -
(reversible) (No7) | 2.8935e-08 prot_O14880 [extracellular] + pmet_HMR_2109_REV [peroxisome] -> 17beta-estradiol-2,3-quinone [peroxisome] + GSH [peroxisome] | several | - | MGST3 | -
(reversible) (No8) | 2.8935e-08 prot_P78417 [extracellular] + pmet_HMR_2109_REV [peroxisome] -> 17beta-estradiol-2,3-quinone [peroxisome] + GSH [peroxisome] | several | - | GSTO1 | -
(reversible) (No9) | 2.8935e-08 prot_Q03013 [extracellular] + pmet_HMR_2109_REV [peroxisome] -> 17beta-estradiol-2,3-quinone [peroxisome] + GSH [peroxisome] | several | - | GSTM4 | -
(reversible) (No10) | 2.8935e-08 prot_O15217 [extracellular] + pmet_HMR_2109_REV [peroxisome] -> 17beta-estradiol-2,3-quinone [peroxisome] + GSH [peroxisome] | several | - | GSTA4 | -
(reversible) (No11) | 2.8935e-08 prot_Q9Y2Q3 [extracellular] + pmet_HMR_2109_REV [peroxisome] -> 17beta-estradiol-2,3-quinone [peroxisome] + GSH [peroxisome] | several | - | GSTK1 | -
(reversible) (No12) | 2.8935e-08 prot_P28161 [extracellular] + pmet_HMR_2109_REV [peroxisome] -> 17beta-estradiol-2,3-quinone [peroxisome] + GSH [peroxisome] | several | - | GSTM2 | -
(No2) | 2.0276e-07 prot_Q9H4Y5 [extracellular] + pmet_HMR_2109 [peroxisome] -> 2-hydroxy-17beta-estradiol-4-S-glutathione [peroxisome] | several | - | GSTO2 | -
(No3) | 2.0276e-07 prot_P09211 [extracellular] + pmet_HMR_2109 [peroxisome] -> 2-hydroxy-17beta-estradiol-4-S-glutathione [peroxisome] | several | - | GSTP1 | -
(No4) | 2.0276e-07 prot_Q99735 [extracellular] + pmet_HMR_2109 [peroxisome] -> 2-hydroxy-17beta-estradiol-4-S-glutathione [peroxisome] | several | - | MGST2 | -
(No5) | 2.0276e-07 prot_O43708 [extracellular] + pmet_HMR_2109 [peroxisome] -> 2-hydroxy-17beta-estradiol-4-S-glutathione [peroxisome] | several | - | GSTZ1 | -
(No6) | 2.0276e-07 prot_P0CG30 [extracellular] + pmet_HMR_2109 [peroxisome] -> 2-hydroxy-17beta-estradiol-4-S-glutathione [peroxisome] | several | - | GSTT2B | -
(No7) | 2.0276e-07 prot_O14880 [extracellular] + pmet_HMR_2109 [peroxisome] -> 2-hydroxy-17beta-estradiol-4-S-glutathione [peroxisome] | several | - | MGST3 | -
(No8) | 2.0276e-07 prot_P78417 [extracellular] + pmet_HMR_2109 [peroxisome] -> 2-hydroxy-17beta-estradiol-4-S-glutathione [peroxisome] | several | - | GSTO1 | -
(No9) | 2.0276e-07 prot_Q03013 [extracellular] + pmet_HMR_2109 [peroxisome] -> 2-hydroxy-17beta-estradiol-4-S-glutathione [peroxisome] | several | - | GSTM4 | -
(No10) | 2.0276e-07 prot_O15217 [extracellular] + pmet_HMR_2109 [peroxisome] -> 2-hydroxy-17beta-estradiol-4-S-glutathione [peroxisome] | several | - | GSTA4 | -
(No11) | 2.0276e-07 prot_Q9Y2Q3 [extracellular] + pmet_HMR_2109 [peroxisome] -> 2-hydroxy-17beta-estradiol-4-S-glutathione [peroxisome] | several | - | GSTK1 | -
(No12) | 2.0276e-07 prot_P28161 [extracellular] + pmet_HMR_2109 [peroxisome] -> 2-hydroxy-17beta-estradiol-4-S-glutathione [peroxisome] | several | - | GSTM2 | -
(reversible) (No2) | 2.8935e-08 prot_Q9H4Y5 [extracellular] + pmet_HMR_2098_REV [peroxisome] -> 17beta-estradiol-3,4-quinone [peroxisome] + GSH [peroxisome] | several | - | GSTO2 | -
(reversible) (No3) | 2.8935e-08 prot_P09211 [extracellular] + pmet_HMR_2098_REV [peroxisome] -> 17beta-estradiol-3,4-quinone [peroxisome] + GSH [peroxisome] | several | - | GSTP1 | -
(reversible) (No4) | 2.8935e-08 prot_Q99735 [extracellular] + pmet_HMR_2098_REV [peroxisome] -> 17beta-estradiol-3,4-quinone [peroxisome] + GSH [peroxisome] | several | - | MGST2 | -
(reversible) (No5) | 2.8935e-08 prot_O43708 [extracellular] + pmet_HMR_2098_REV [peroxisome] -> 17beta-estradiol-3,4-quinone [peroxisome] + GSH [peroxisome] | several | - | GSTZ1 | -
(reversible) (No6) | 2.8935e-08 prot_P0CG30 [extracellular] + pmet_HMR_2098_REV [peroxisome] -> 17beta-estradiol-3,4-quinone [peroxisome] + GSH [peroxisome] | several | - | GSTT2B | -
(reversible) (No7) | 2.8935e-08 prot_O14880 [extracellular] + pmet_HMR_2098_REV [peroxisome] -> 17beta-estradiol-3,4-quinone [peroxisome] + GSH [peroxisome] | several | - | MGST3 | -
(reversible) (No8) | 2.8935e-08 prot_P78417 [extracellular] + pmet_HMR_2098_REV [peroxisome] -> 17beta-estradiol-3,4-quinone [peroxisome] + GSH [peroxisome] | several | - | GSTO1 | -
(reversible) (No9) | 2.8935e-08 prot_Q03013 [extracellular] + pmet_HMR_2098_REV [peroxisome] -> 17beta-estradiol-3,4-quinone [peroxisome] + GSH [peroxisome] | several | - | GSTM4 | -
(reversible) (No10) | 2.8935e-08 prot_O15217 [extracellular] + pmet_HMR_2098_REV [peroxisome] -> 17beta-estradiol-3,4-quinone [peroxisome] + GSH [peroxisome] | several | - | GSTA4 | -
(reversible) (No11) | 2.8935e-08 prot_Q9Y2Q3 [extracellular] + pmet_HMR_2098_REV [peroxisome] -> 17beta-estradiol-3,4-quinone [peroxisome] + GSH [peroxisome] | several | - | GSTK1 | -
(reversible) (No12) | 2.8935e-08 prot_P28161 [extracellular] + pmet_HMR_2098_REV [peroxisome] -> 17beta-estradiol-3,4-quinone [peroxisome] + GSH [peroxisome] | several | - | GSTM2 | -
(No2) | 2.0276e-07 prot_Q9H4Y5 [extracellular] + pmet_HMR_2098 [peroxisome] -> 4-hydroxy-17beta-estradiol-2-S-glutathione [peroxisome] | several | - | GSTO2 | -
(No3) | 2.0276e-07 prot_P09211 [extracellular] + pmet_HMR_2098 [peroxisome] -> 4-hydroxy-17beta-estradiol-2-S-glutathione [peroxisome] | several | - | GSTP1 | -
(No4) | 2.0276e-07 prot_Q99735 [extracellular] + pmet_HMR_2098 [peroxisome] -> 4-hydroxy-17beta-estradiol-2-S-glutathione [peroxisome] | several | - | MGST2 | -
(No5) | 2.0276e-07 prot_O43708 [extracellular] + pmet_HMR_2098 [peroxisome] -> 4-hydroxy-17beta-estradiol-2-S-glutathione [peroxisome] | several | - | GSTZ1 | -
(No6) | 2.0276e-07 prot_P0CG30 [extracellular] + pmet_HMR_2098 [peroxisome] -> 4-hydroxy-17beta-estradiol-2-S-glutathione [peroxisome] | several | - | GSTT2B | -
(No7) | 2.0276e-07 prot_O14880 [extracellular] + pmet_HMR_2098 [peroxisome] -> 4-hydroxy-17beta-estradiol-2-S-glutathione [peroxisome] | several | - | MGST3 | -
(No8) | 2.0276e-07 prot_P78417 [extracellular] + pmet_HMR_2098 [peroxisome] -> 4-hydroxy-17beta-estradiol-2-S-glutathione [peroxisome] | several | - | GSTO1 | -
(No9) | 2.0276e-07 prot_Q03013 [extracellular] + pmet_HMR_2098 [peroxisome] -> 4-hydroxy-17beta-estradiol-2-S-glutathione [peroxisome] | several | - | GSTM4 | -
(No10) | 2.0276e-07 prot_O15217 [extracellular] + pmet_HMR_2098 [peroxisome] -> 4-hydroxy-17beta-estradiol-2-S-glutathione [peroxisome] | several | - | GSTA4 | -
(No11) | 2.0276e-07 prot_Q9Y2Q3 [extracellular] + pmet_HMR_2098 [peroxisome] -> 4-hydroxy-17beta-estradiol-2-S-glutathione [peroxisome] | several | - | GSTK1 | -
(No12) | 2.0276e-07 prot_P28161 [extracellular] + pmet_HMR_2098 [peroxisome] -> 4-hydroxy-17beta-estradiol-2-S-glutathione [peroxisome] | several | - | GSTM2 | -
(No2) | 2.8935e-08 prot_Q9H4Y5 [extracellular] + pmet_HMR_2075 [peroxisome] -> estrone-2,3-quinone [peroxisome] + GSH [peroxisome] | several | - | GSTO2 | -
(No3) | 2.8935e-08 prot_P09211 [extracellular] + pmet_HMR_2075 [peroxisome] -> estrone-2,3-quinone [peroxisome] + GSH [peroxisome] | several | - | GSTP1 | -
(No4) | 2.8935e-08 prot_Q99735 [extracellular] + pmet_HMR_2075 [peroxisome] -> estrone-2,3-quinone [peroxisome] + GSH [peroxisome] | several | - | MGST2 | -
(No5) | 2.8935e-08 prot_O43708 [extracellular] + pmet_HMR_2075 [peroxisome] -> estrone-2,3-quinone [peroxisome] + GSH [peroxisome] | several | - | GSTZ1 | -
(No6) | 2.8935e-08 prot_P0CG30 [extracellular] + pmet_HMR_2075 [peroxisome] -> estrone-2,3-quinone [peroxisome] + GSH [peroxisome] | several | - | GSTT2B | -
(No7) | 2.8935e-08 prot_O14880 [extracellular] + pmet_HMR_2075 [peroxisome] -> estrone-2,3-quinone [peroxisome] + GSH [peroxisome] | several | - | MGST3 | -
(No8) | 2.8935e-08 prot_P78417 [extracellular] + pmet_HMR_2075 [peroxisome] -> estrone-2,3-quinone [peroxisome] + GSH [peroxisome] | several | - | GSTO1 | -
(No9) | 2.8935e-08 prot_Q03013 [extracellular] + pmet_HMR_2075 [peroxisome] -> estrone-2,3-quinone [peroxisome] + GSH [peroxisome] | several | - | GSTM4 | -
(No10) | 2.8935e-08 prot_O15217 [extracellular] + pmet_HMR_2075 [peroxisome] -> estrone-2,3-quinone [peroxisome] + GSH [peroxisome] | several | - | GSTA4 | -
(No11) | 2.8935e-08 prot_Q9Y2Q3 [extracellular] + pmet_HMR_2075 [peroxisome] -> estrone-2,3-quinone [peroxisome] + GSH [peroxisome] | several | - | GSTK1 | -
(No12) | 2.8935e-08 prot_P28161 [extracellular] + pmet_HMR_2075 [peroxisome] -> estrone-2,3-quinone [peroxisome] + GSH [peroxisome] | several | - | GSTM2 | -
(reversible) (No2) | 2.0276e-07 prot_Q9H4Y5 [extracellular] + pmet_HMR_2075_REV [peroxisome] -> 2-hydroxyestrone-4-S-glutathione [peroxisome] | several | - | GSTO2 | -
(reversible) (No3) | 2.0276e-07 prot_P09211 [extracellular] + pmet_HMR_2075_REV [peroxisome] -> 2-hydroxyestrone-4-S-glutathione [peroxisome] | several | - | GSTP1 | -
(reversible) (No4) | 2.0276e-07 prot_Q99735 [extracellular] + pmet_HMR_2075_REV [peroxisome] -> 2-hydroxyestrone-4-S-glutathione [peroxisome] | several | - | MGST2 | -
(reversible) (No5) | 2.0276e-07 prot_O43708 [extracellular] + pmet_HMR_2075_REV [peroxisome] -> 2-hydroxyestrone-4-S-glutathione [peroxisome] | several | - | GSTZ1 | -
(reversible) (No6) | 2.0276e-07 prot_P0CG30 [extracellular] + pmet_HMR_2075_REV [peroxisome] -> 2-hydroxyestrone-4-S-glutathione [peroxisome] | several | - | GSTT2B | -
(reversible) (No7) | 2.0276e-07 prot_O14880 [extracellular] + pmet_HMR_2075_REV [peroxisome] -> 2-hydroxyestrone-4-S-glutathione [peroxisome] | several | - | MGST3 | -
(reversible) (No8) | 2.0276e-07 prot_P78417 [extracellular] + pmet_HMR_2075_REV [peroxisome] -> 2-hydroxyestrone-4-S-glutathione [peroxisome] | several | - | GSTO1 | -
(reversible) (No9) | 2.0276e-07 prot_Q03013 [extracellular] + pmet_HMR_2075_REV [peroxisome] -> 2-hydroxyestrone-4-S-glutathione [peroxisome] | several | - | GSTM4 | -
(reversible) (No10) | 2.0276e-07 prot_O15217 [extracellular] + pmet_HMR_2075_REV [peroxisome] -> 2-hydroxyestrone-4-S-glutathione [peroxisome] | several | - | GSTA4 | -
(reversible) (No11) | 2.0276e-07 prot_Q9Y2Q3 [extracellular] + pmet_HMR_2075_REV [peroxisome] -> 2-hydroxyestrone-4-S-glutathione [peroxisome] | several | - | GSTK1 | -
(reversible) (No12) | 2.0276e-07 prot_P28161 [extracellular] + pmet_HMR_2075_REV [peroxisome] -> 2-hydroxyestrone-4-S-glutathione [peroxisome] | several | - | GSTM2 | -
(No2) | 2.8935e-08 prot_Q9H4Y5 [extracellular] + pmet_HMR_2071 [peroxisome] -> estrone-2,3-quinone [peroxisome] + GSH [peroxisome] | several | - | GSTO2 | -
(No3) | 2.8935e-08 prot_P09211 [extracellular] + pmet_HMR_2071 [peroxisome] -> estrone-2,3-quinone [peroxisome] + GSH [peroxisome] | several | - | GSTP1 | -
(No4) | 2.8935e-08 prot_Q99735 [extracellular] + pmet_HMR_2071 [peroxisome] -> estrone-2,3-quinone [peroxisome] + GSH [peroxisome] | several | - | MGST2 | -
(No5) | 2.8935e-08 prot_O43708 [extracellular] + pmet_HMR_2071 [peroxisome] -> estrone-2,3-quinone [peroxisome] + GSH [peroxisome] | several | - | GSTZ1 | -
(No6) | 2.8935e-08 prot_P0CG30 [extracellular] + pmet_HMR_2071 [peroxisome] -> estrone-2,3-quinone [peroxisome] + GSH [peroxisome] | several | - | GSTT2B | -
(No7) | 2.8935e-08 prot_O14880 [extracellular] + pmet_HMR_2071 [peroxisome] -> estrone-2,3-quinone [peroxisome] + GSH [peroxisome] | several | - | MGST3 | -
(No8) | 2.8935e-08 prot_P78417 [extracellular] + pmet_HMR_2071 [peroxisome] -> estrone-2,3-quinone [peroxisome] + GSH [peroxisome] | several | - | GSTO1 | -
(No9) | 2.8935e-08 prot_Q03013 [extracellular] + pmet_HMR_2071 [peroxisome] -> estrone-2,3-quinone [peroxisome] + GSH [peroxisome] | several | - | GSTM4 | -
(No10) | 2.8935e-08 prot_O15217 [extracellular] + pmet_HMR_2071 [peroxisome] -> estrone-2,3-quinone [peroxisome] + GSH [peroxisome] | several | - | GSTA4 | -
(No11) | 2.8935e-08 prot_Q9Y2Q3 [extracellular] + pmet_HMR_2071 [peroxisome] -> estrone-2,3-quinone [peroxisome] + GSH [peroxisome] | several | - | GSTK1 | -
(No12) | 2.8935e-08 prot_P28161 [extracellular] + pmet_HMR_2071 [peroxisome] -> estrone-2,3-quinone [peroxisome] + GSH [peroxisome] | several | - | GSTM2 | -
(No1) | 4-hydroxyestrone [endoplasmic reticulum] + H2O2 [endoplasmic reticulum] + 2.9026e-07 prot_P30041 [extracellular] -> estrone-3,4-semiquinone [endoplasmic reticulum] + 2 H+ [endoplasmic reticulum] + H2O [endoplasmic reticulum] | several | - | PRDX6 | -
(reversible) (No1) | estrone-3,4-semiquinone [endoplasmic reticulum] + 2 H+ [endoplasmic reticulum] + H2O [endoplasmic reticulum] + 1.3275e-08 prot_P30041 [extracellular] -> 4-hydroxyestrone [endoplasmic reticulum] + H2O2 [endoplasmic reticulum] | several | - | PRDX6 | -
(No1) | 17beta-estradiol-3,4-semiquinone [lysosome] + 2 H2O [lysosome] + 1.3275e-08 prot_P30041 [extracellular] -> 4-hydroxy-17beta-estradiol [lysosome] + H2O2 [lysosome] | several | - | PRDX6 | -
(reversible) (No1) | 4-hydroxy-17beta-estradiol [lysosome] + H2O2 [lysosome] + 2.9026e-07 prot_P30041 [extracellular] -> 17beta-estradiol-3,4-semiquinone [lysosome] + 2 H2O [lysosome] | several | - | PRDX6 | -
(No1) | 17beta-estradiol-2,3-semiquinone [lysosome] + 2 H+ [lysosome] + H2O [lysosome] + 1.3275e-08 prot_P30041 [extracellular] -> 2-hydroxyestradiol-17beta [lysosome] + H2O2 [lysosome] | several | - | PRDX6 | -
(reversible) (No1) | 2-hydroxyestradiol-17beta [lysosome] + H2O2 [lysosome] + 2.9026e-07 prot_P30041 [extracellular] -> 17beta-estradiol-2,3-semiquinone [lysosome] + 2 H+ [lysosome] + H2O [lysosome] | several | - | PRDX6 | -